KBase model GCF_000214435.1: Arginine and proline metabolism
Organism: Desulfotomaculum nigrificans CO-1-SRB
17 reactions and 18 genes.
The model file names no subsystems; reactions are grouped by the subsystem or pathway that their identifiers have in BiGG, VMH, KEGG or MetaCyc, so a group may be only a fragment of its pathway.

1. N2-Acetyl-L-ornithine:2-oxoglutarate aminotransferase, EC 2.6.1.11
   2-Oxoglutarate + N-Acetylornithine <=> L-Glutamate + 2-Acetamido-5-oxopentanoate  (cytosol)
   Genes: DESCA_RS01425 and DESCA_RS00915

2. ATP:L-glutamate 5-phosphotransferase, EC 2.7.2.11
   ATP + L-Glutamate <=> ADP + L-Glutamyl 5-phosphate  (cytosol)
   Genes: DESCA_RS10290

3. L-glutamate-5-semialdehyde:NADP+ 5-oxidoreductase (phosphorylating), EC 1.2.1.41
   NADPH + H+ + L-Glutamyl 5-phosphate => NADP + Phosphate + L-Glutamate5-semialdehyde  (cytosol)
   Genes: DESCA_RS10295

4. L-glutamate 5-semialdehyde dehydratase (spontaneous)
   L-Glutamate5-semialdehyde => H2O + H+ + 1-Pyrroline-5-carboxylate  (cytosol)

5. L-Proline:NADP+ 5-oxidoreductase, EC 1.5.1.2
   NADP + L-Proline <=> NADPH + 2 H+ + 1-Pyrroline-5-carboxylate  (cytosol)
   Genes: DESCA_RS10300

6. L-Proline:NAD+ 5-oxidoreductase, EC 1.5.1.2
   NAD + L-Proline <=> NADH + 2 H+ + 1-Pyrroline-5-carboxylate  (cytosol)
   Genes: DESCA_RS10300

7. L-Glutamate 5-semialdehyde:NAD+ oxidoreductase, EC 1.2.1.88, 1.5.1.12
   H2O + NAD + L-Glutamate5-semialdehyde => NADH + L-Glutamate + 2 H+  (cytosol)
   Genes: DESCA_RS14155 and DESCA_RS14160

8. Acetyl-CoA:L-glutamate N-acetyltransferase, EC 2.3.1.1
   Acetyl-CoA + L-Glutamate => CoA + H+ + N-Acetyl-L-glutamate  (cytosol)
   Genes: DESCA_RS01415 and DESCA_RS02435

9. N2-Acetyl-L-ornithine:L-glutamate N-acetyltransferase, EC 2.3.1.35
   L-Glutamate + N-Acetylornithine <=> Ornithine + N-Acetyl-L-glutamate  (cytosol)
   Genes: DESCA_RS01415

10. L-ornithine carboxy-lyase (putrescine-forming), EC 4.1.1.17
   Ornithine + H+ => CO2 + Putrescine  (cytosol)
   Genes: DESCA_RS04730

11. Carbamoyl-phosphate:L-ornithine carbamoyltransferase, EC 2.1.3.3
   Ornithine + Carbamoylphosphate => Phosphate + H+ + Citrulline  (cytosol)
   Genes: DESCA_RS01435

12. ATP:N-acetyl-L-glutamate 5-phosphotransferase, EC 2.7.2.8
   ATP + N-Acetyl-L-glutamate <=> ADP + n-acetylglutamyl-phosphate  (cytosol)
   Genes: DESCA_RS01420

13. N-acetyl-L-glutamate-5-semialdehyde:NADP+ 5-oxidoreductase (phosphrylating), EC 1.2.1.38
   NADPH + H+ + n-acetylglutamyl-phosphate => NADP + Phosphate + 2-Acetamido-5-oxopentanoate  (cytosol)
   Genes: DESCA_RS01410 and DESCA_RS13430

14. 4-Guanidinobutanamide amidohydrolase, EC 3.5.1.4
   H2O + 4-Guanidinobutanamide => NH3 + 4-Guanidinobutanoate  (cytosol)
   Genes: DESCA_RS08195

15. L-arginine carboxy-lyase (agmatine-forming), EC 4.1.1.19
   L-Arginine + H+ => CO2 + Agmatine  (cytosol)
   Genes: DESCA_RS04730 and DESCA_RS00255

16. Agmatine amidinohydrolase, EC 3.5.3.11
   H2O + Agmatine => Urea + Putrescine  (cytosol)
   Genes: DESCA_RS12430

17. Agmatine iminohydrolase, EC 3.5.3.12
   H2O + Agmatine => NH3 + N-Carbamoylputrescine  (cytosol)
   Genes: DESCA_RS11085